Peptide metabolism in Shigella flexneri CDC 796 83
Subsystem of AGORA2 Shigella flexneri CDC 796 83, a genome-scale metabolic model of Shigella flexneri CDC 796 83, version 2.01. It holds 18 reactions and 8 genes.

reaction | equation | compartment | EC | gene rule | PMID
Hydrolysis of L-alanyl-L-aspartate | L-alanyl-L-aspartate + Water <-> L-alanine + L-aspartate | cytosol | 3.4.11.23 | SGF_RS15805 or SGF_RS07215 or SGF_RS0123210 or SGF_RS04270 or SGF_RS09100 or SGF_RS01970 or SGF_RS14985 or (SGF_RS01970 or SGF_RS13975) | -
Hydrolysis of L-alanyl-L-glutamine | L-alanyl-L-glutamine + Water <-> L-alanine + L-glutamine | cytosol | 3.4.11.23 | SGF_RS15805 or SGF_RS07215 or SGF_RS0123210 or SGF_RS04270 or SGF_RS09100 or SGF_RS01970 or SGF_RS14985 or (SGF_RS13975 or SGF_RS01970) | -
Hydrolysis of L-alanyl-L-glutamate | L-alanyl-L-glutamate + Water <-> L-alanine + L-glutamate | cytosol | 3.4.11.23 | SGF_RS15805 or SGF_RS07215 or SGF_RS0123210 or SGF_RS04270 or SGF_RS09100 or SGF_RS01970 or SGF_RS14985 or (SGF_RS01970 or SGF_RS13975) | -
Hydrolysis of L-alanylglycine | L-alanylglycine + Water <-> L-alanine + Glycine | cytosol | 3.4.11.23 | SGF_RS15805 or SGF_RS07215 or SGF_RS0123210 or SGF_RS04270 or SGF_RS09100 or SGF_RS01970 or SGF_RS14985 or (SGF_RS01970 or SGF_RS13975) | -
Hydrolysis of L-alanyl-L-histidine | L-alanyl-L-histidine + Water <-> L-alanine + L-histidine | cytosol | 3.4.11.23 | SGF_RS15805 or SGF_RS07215 or SGF_RS0123210 or SGF_RS04270 or SGF_RS09100 or SGF_RS01970 or SGF_RS14985 or (SGF_RS01970 or SGF_RS13975) | -
Hydrolysis of L-alanyl-L-leucine | L-alanyl-L-leucine + Water <-> L-alanine + L-leucine | cytosol | 3.4.11.23 | SGF_RS15805 or SGF_RS07215 or SGF_RS0123210 or SGF_RS04270 or SGF_RS09100 or SGF_RS01970 or SGF_RS14985 or (SGF_RS01970 or SGF_RS13975) | -
Hydrolysis of L-alanyl-L-threonine | L-alanyl-L-threonine + Water <-> L-alanine + L-threonine | cytosol | 3.4.11.23 | SGF_RS15805 or SGF_RS07215 or SGF_RS0123210 or SGF_RS04270 or SGF_RS09100 or SGF_RS01970 or SGF_RS14985 or (SGF_RS01970 or SGF_RS13975) | -
Hydrolysis of L-methionyl-L-alanine | Water + L-methionyl-L-alanine <-> L-alanine + L-methionine | cytosol | 3.4.11.23 | SGF_RS15805 or SGF_RS07215 or SGF_RS0123210 or SGF_RS04270 or SGF_RS09100 or SGF_RS01970 or SGF_RS14985 or (SGF_RS01970 or SGF_RS13975) | -
Hydrolysis of Glycyl-L-methionine | Glycyl-L-methionine + Water <-> Glycine + L-methionine | cytosol | 3.4.11.23 | SGF_RS15805 or SGF_RS07215 or SGF_RS0123210 or SGF_RS04270 or SGF_RS09100 or SGF_RS01970 or SGF_RS14985 or (SGF_RS13975 or SGF_RS01970) | -
Hydrolysis of Glycyl-L-asparagine | Glycyl-L-asparagine + Water <-> L-asparagine + Glycine | cytosol | 3.4.11.23 | SGF_RS15805 or SGF_RS07215 or SGF_RS0123210 or SGF_RS04270 or SGF_RS09100 or SGF_RS01970 or SGF_RS14985 or (SGF_RS13975 or SGF_RS01970) | -
Hydrolysis of Glycyl-L-aspartate | Glycyl-L-aspartate + Water <-> L-aspartate + Glycine | cytosol | 3.4.11.23 | SGF_RS15805 or SGF_RS07215 or SGF_RS0123210 or SGF_RS04270 or SGF_RS09100 or SGF_RS01970 or SGF_RS14985 or (SGF_RS01970 or SGF_RS13975) | -
Hydrolysis of Glycyl-L-glutamine | Glycyl-L-glutamine + Water <-> L-glutamine + Glycine | cytosol | 3.4.11.23 | SGF_RS15805 or SGF_RS07215 or SGF_RS0123210 or SGF_RS04270 or SGF_RS09100 or SGF_RS01970 or SGF_RS14985 or (SGF_RS13975 or SGF_RS01970) | -
Hydrolysis of Glycyl-L-glutamate | Glycyl-L-glutamate + Water <-> L-glutamate + Glycine | cytosol | 3.4.11.23 | SGF_RS15805 or SGF_RS07215 or SGF_RS0123210 or SGF_RS04270 or SGF_RS09100 or SGF_RS01970 or SGF_RS14985 or (SGF_RS01970 or SGF_RS13975) | -
Hydrolysis of Glycylleucine | Glycylleucine + Water <-> Glycine + L-leucine | cytosol | 3.4.11.2 | SGF_RS15805 or SGF_RS07215 or SGF_RS0123210 or SGF_RS04270 or SGF_RS09100 or SGF_RS01970 or SGF_RS14985 or (SGF_RS01970 or SGF_RS13975) | -
Hydrolysis of Glycylphenylalanine | Glycylphenylalanine + Water <-> Glycine + L-phenylalanine | cytosol | 3.4.11.2 | SGF_RS15805 or SGF_RS07215 or SGF_RS0123210 or SGF_RS04270 or SGF_RS09100 or SGF_RS01970 or SGF_RS14985 or (SGF_RS01970 or SGF_RS13975) | -
Hydrolysis of Prolylglycine | Glycylproline + Water <-> Glycine + L-proline | cytosol | 3.4.13.18 | SGF_RS15805 or SGF_RS07215 or SGF_RS0123210 or SGF_RS04270 or SGF_RS09100 or SGF_RS01970 or SGF_RS14985 or (SGF_RS13975 or SGF_RS01970) | -
Hydrolysis of Glycyl-L-tyrosine | Glycyl-L-tyrosine + Water <-> Glycine + L-tyrosine | cytosol | 3.4.11.23 | SGF_RS15805 or SGF_RS07215 or SGF_RS0123210 or SGF_RS04270 or SGF_RS09100 or SGF_RS01970 or SGF_RS14985 or (SGF_RS01970 or SGF_RS13975) | -
Gly-Cys aminopeptidase | Gly-Cys + Water -> L-cysteine + Glycine | cytosol | - | SGF_RS15805 or SGF_RS07215 or SGF_RS0123210 or SGF_RS04270 or SGF_RS09100 or SGF_RS01970 or SGF_RS14985 or (SGF_RS13975 or SGF_RS01970) | -

Genes: SGF_RS15805, SGF_RS07215, SGF_RS0123210, SGF_RS04270, SGF_RS09100, SGF_RS01970, SGF_RS14985, SGF_RS13975